A KEGG organism pathway
Organism: Pseudomonas sp. HN11 (Prokaryotes > Bacteria > other Gammaproteobacteria > Pseudomonas)
Derived from the reference map by orthology, which does not show that the pathway is active here.
Only part of this genome's gene assignments is listed here.

Reactions:
* L-Glutamate => L-Glutamyl 5-phosphate. ATP + L-Glutamate <=> ADP + L-Glutamyl 5-phosphate (R00239, EC 2.7.2.11). Catalysed by glutamate 5-kinase: proB (LVW35_23995).

Name of this pathway: Carbapenem biosynthesis - Pseudomonas sp. HN11
KEGG pathway pshn00332
Class: Metabolism > Biosynthesis of other secondary metabolites

Carbapenems are broad-spectrum beta-lactam antibiotics, which are often considered as the antibiotics of last resort. A naturally occurring carbapenem, thienamycin, was first discovered in Streptomyces cattleya. This diagram shows how a simple carbapenem, carbapenem-3-carboxylate, is synthesized from malonyl-CoA and pyrroline-5-carboxylate. For structurally complex carbapenems, such as thienamycin, olivanic acid, epi-thienamycin and carbapenems of the OA-6129 group, uncertainty remains about the mechanism and timing for the inversion of the C-5 carbapenam bridgehead, the desaturation of the C-2/C-3 bond and the attachment of the C-2 and C-6 side chains.
